Lactobacillus plantarum strain NAB1 (Tjmoutinho/Lactobacillus): Glycolysis / Gluconeogenesis
Organism: Lactiplantibacillus plantarum
22 reactions and 43 genes.
The model file names no subsystems; reactions are grouped by the subsystem or pathway that their identifiers have in BiGG, VMH, KEGG or MetaCyc, so a group may be only a fragment of its pathway.

- ATP + Oxaloacetate -> ADP + CO2 + Phosphoenolpyruvate in the cytosol. ATP:oxaloacetate carboxy-lyase (transphosphorylating;phosphoenolpyruvate-forming) (EC 4.1.1.49), encoded by 1590_._226_._peg_._3259.
- Oxaloacetate + ITP <-> CO2 + Phosphoenolpyruvate + IDP in the cytosol. ITP:oxaloacetate carboxy-lyase (adding ITP; phosphoenolpyruvate-forming) (EC 4.1.1.32), encoded by 1590_._226_._peg_._1549.
- ATP + Pyruvate <-> ADP + Phosphoenolpyruvate + H+ in the cytosol. ATP:pyruvate 2-O-phosphotransferase (EC 2.7.1.40), encoded by 1590_._226_._peg_._2061.
- 2-Phospho-D-glycerate <-> H2O + Phosphoenolpyruvate in the cytosol. 2-phospho-D-glycerate hydro-lyase (phosphoenolpyruvate-forming) (EC 4.2.1.11), encoded by 1590_._226_._peg_._1803 or 1590_._226_._peg_._2082.
- H2O + Salicin-6P -> beta-D-Glucose 6-phosphate + Saligenin in the cytosol. Salicin 6-phosphate glucohydrolase (EC 3.2.1.86), encoded by (1590_._226_._peg_._1153 or 1590_._226_._peg_._1154 or 1590_._226_._peg_._1397 or 1590_._226_._peg_._3123 or 1590_._226_._peg_._3346 or 1590_._226_._peg_._3349 or 1590_._226_._peg_._3350 or 1590_._226_._peg_._3577 or 1590_._226_._peg_._896) or (1590_._226_._peg_._1153 or 1590_._226_._peg_._1154 or 1590_._226_._peg_._1397 or 1590_._226_._peg_._3123 or 1590_._226_._peg_._3346 or 1590_._226_._peg_._3349 or 1590_._226_._peg_._3350 or 1590_._226_._peg_._3577 or 1590_._226_._peg_._896).
- beta-D-Glucose 6-phosphate <-> D-fructose-6-phosphate in the cytosol. beta-D-Glucose 6-phosphate ketol-isomerase (EC 5.3.1.9), encoded by 1590_._226_._peg_._2394 or 1590_._226_._peg_._2395.
- ATP + beta-D-Glucose <-> ADP + H+ + beta-D-Glucose 6-phosphate in the cytosol. ATP:beta-D-glucose 6-phosphotransferase (EC 2.7.1.1, 2.7.1.2), encoded by 1590_._226_._peg_._1511.
- D-glucose-6-phosphate <-> beta-D-Glucose 6-phosphate in the cytosol. alpha-D-Glucose 6-phosphate ketol-isomerase (EC 5.1.3.15, 5.3.1.9), encoded by 1590_._226_._peg_._2394 or 1590_._226_._peg_._2395.
- NAD + Phosphate + Glyceraldehyde3-phosphate <-> NADH + H+ + 1,3-Bisphospho-D-glycerate in the cytosol. D-Glyceraldehyde-3-phosphate:NAD+ oxidoreductase(phosphorylating) (EC 1.2.1.12, 1.2.1.59), encoded by 1590_._226_._peg_._1806.
- ATP + 3-Phosphoglycerate <-> ADP + 1,3-Bisphospho-D-glycerate in the cytosol. ATP:3-phospho-D-glycerate 1-phosphotransferase (EC 2.7.2.3), encoded by 1590_._226_._peg_._1805.
- Oxaloacetate + GTP -> CO2 + GDP + Phosphoenolpyruvate in the cytosol. GTP:oxaloacetate carboxy-lyase (adding GTP;phosphoenolpyruvate-forming) (EC 4.1.1.32), encoded by 1590_._226_._peg_._1549.
- NAD + L-Lactate <-> NADH + Pyruvate + H+ in the cytosol. (S)-Lactate:NAD+ oxidoreductase (EC 1.1.1.27), encoded by (1590_._226_._peg_._1234 or 1590_._226_._peg_._2537 or 1590_._226_._peg_._514 or 1590_._226_._peg_._597 or 1590_._226_._peg_._671) or (1590_._226_._peg_._1234 or 1590_._226_._peg_._2537 or 1590_._226_._peg_._514 or 1590_._226_._peg_._597 or 1590_._226_._peg_._671).
- Pyruvate + TPP + H+ -> CO2 + 2-Hydroxyethyl-ThPP in the cytosol. pyruvate:thiamin diphosphate acetaldehydetransferase (decarboxylating) (EC 1.2.4.1, 2.2.1.6, 4.1.1.1), encoded by 1590_._226_._peg_._2614 or (1590_._226_._peg_._1338 and 1590_._226_._peg_._1339).
- Lipoamide + 2-Hydroxyethyl-ThPP <-> TPP + S-Acetyldihydrolipoamide in the cytosol. 2-(alpha-Hydroxyethyl)thiamine diphosphate:lipoamide (EC 1.2.4.1), encoded by 1590_._226_._peg_._1338 and 1590_._226_._peg_._1339.
- Acetyl-CoA + Dihydrolipoamide <-> CoA + S-Acetyldihydrolipoamide in the cytosol. acetyl-CoA:enzyme N6-(dihydrolipoyl)lysine S-acetyltransferase (EC 2.3.1.12), encoded by 1590_._226_._peg_._1340.
- Glyceraldehyde3-phosphate <-> Glycerone-phosphate in the cytosol. D-glyceraldehyde-3-phosphate aldose-ketose-isomerase (EC 5.3.1.1), encoded by 1590_._226_._peg_._1804.
- H2O + Arbutin-6P -> Quinol + beta-D-Glucose 6-phosphate in the cytosol. Arbutin 6-phosphate glucohydrolase (EC 3.2.1.86), encoded by (1590_._226_._peg_._1153 or 1590_._226_._peg_._1154 or 1590_._226_._peg_._1397 or 1590_._226_._peg_._3123 or 1590_._226_._peg_._3346 or 1590_._226_._peg_._3349 or 1590_._226_._peg_._3350 or 1590_._226_._peg_._3577 or 1590_._226_._peg_._896) or (1590_._226_._peg_._1153 or 1590_._226_._peg_._1154 or 1590_._226_._peg_._1397 or 1590_._226_._peg_._3123 or 1590_._226_._peg_._3346 or 1590_._226_._peg_._3349 or 1590_._226_._peg_._3350 or 1590_._226_._peg_._3577 or 1590_._226_._peg_._896).
- 2-Phospho-D-glycerate <-> 3-Phosphoglycerate in the cytosol. 2-Phospho-D-glycerate 2,3-phosphomutase (EC 5.4.2.1, 5.4.2.11, 5.4.2.12), encoded by 1590_._226_._peg_._1985 or 1590_._226_._peg_._3154.
- NAD + Ethanol <-> NADH + H+ + Acetaldehyde in the cytosol. Ethanol:NAD+ oxidoreductase (EC 1.1.1.1, 1.1.1.71), encoded by (1590_._226_._peg_._1432 or 1590_._226_._peg_._1600 or 1590_._226_._peg_._2526 or 1590_._226_._peg_._2695 or 1590_._226_._peg_._2696 or 1590_._226_._peg_._3482) or (1590_._226_._peg_._1432 or 1590_._226_._peg_._1600 or 1590_._226_._peg_._2526 or 1590_._226_._peg_._2695 or 1590_._226_._peg_._2696 or 1590_._226_._peg_._3482).
- H2O + NAD + Acetaldehyde -> NADH + Acetate + 2 H+ in the cytosol. Acetaldehyde:NAD+ oxidoreductase (EC 1.2.1.3, 1.2.1.5), encoded by 1590_._226_._peg_._2896.
- Glucose-1-phosphate <-> D-glucose-6-phosphate in the cytosol. alpha-D-Glucose 1-phosphate 1,6-phosphomutase (EC 5.4.2.2, 5.4.2.5), encoded by 1590_._226_._peg_._1828 or (1590_._226_._peg_._2644 or 1590_._226_._peg_._2910).
- D-Glucose <-> beta-D-Glucose in the cytosol. D-glucose 1-epimerase (EC 5.1.3.3), encoded by 1590_._226_._peg_._1769 or 1590_._226_._peg_._3321.